Pathway: Degradation of aromatic compounds - Rubrobacter xylanophilus
KEGG pathway rxy01220
Organism: Rubrobacter xylanophilus (Prokaryotes > Bacteria > Actinomycetota > Rubrobacter)
The steps and any description are KEGG's general ones. This genome's genes are matched to them by orthology.
Class: Pathway map

[Reactions]
  Catechol => 2-Hydroxymuconate semialdehyde. Catechol + Oxygen <=> 2-Hydroxymuconate semialdehyde (R00816, EC 1.13.11.2). Catalysed by catechol 2,3-dioxygenase: Rxyl_2243; catechol 2,3-dioxygenase: Rxyl_1327, Rxyl_1794.
  4-Methylcatechol => 2-Hydroxy-5-methyl-cis,cis-muconic semialdehyde. 4-Methylcatechol + Oxygen <=> 2-Hydroxy-5-methyl-cis,cis-muconic semialdehyde (R05295, EC 1.13.11.2). Catalysed by catechol 2,3-dioxygenase: Rxyl_2243; catechol 2,3-dioxygenase: Rxyl_1327, Rxyl_1794.
  trans-Cinnamate => cis-3-(3-Carboxyethenyl)-3,5-cyclohexadiene-1,2-diol. trans-Cinnamate + Oxygen + NADH + H+ <=> cis-3-(3-Carboxyethenyl)-3,5-cyclohexadiene-1,2-diol + NAD+ (R06783, EC 1.14.12.19). Catalysed by 3-phenylpropionate/trans-cinnamate dioxygenase ferredoxin reductase component: Rxyl_2822.
  4-Methylbenzyl alcohol => p-Tolualdehyde. 4-Methylbenzyl alcohol + NAD+ <=> p-Tolualdehyde + NADH + H+ (R05282, EC 1.1.1.90). Catalysed by aryl-alcohol dehydrogenase: Rxyl_1758.
  2-Methylbenzyl alcohol => 2-Methylbenzaldehyde. 2-Methylbenzyl alcohol + NAD+ <=> 2-Methylbenzaldehyde + NADH + H+ (R05348, EC 1.1.1.90). Catalysed by aryl-alcohol dehydrogenase: Rxyl_1758.
  3-Methylbenzyl alcohol => 3-Methylbenzaldehyde. 3-Methylbenzyl alcohol + NAD+ <=> 3-Methylbenzaldehyde + NADH + H+ (R05347, EC 1.1.1.90). Catalysed by aryl-alcohol dehydrogenase: Rxyl_1758.
  2-Hydroxy-5-carboxymethylmuconate semialdehyde => 5-Carboxymethyl-2-hydroxymuconate. 2-Hydroxy-5-carboxymethylmuconate semialdehyde + NAD+ + H2O <=> 5-Carboxymethyl-2-hydroxymuconate + NADH + H+ (R04418, EC 1.2.1.60). Catalysed by 5-carboxymethyl-2-hydroxymuconic-semialdehyde dehydrogenase: Rxyl_1035.
  2-Oxo-2,3-dihydrofuran-5-acetate => 3-Oxoadipate. 2-Oxo-2,3-dihydrofuran-5-acetate + H2O <=> 3-Oxoadipate (R02991, EC 3.1.1.24). Catalysed by 3-oxoadipate enol-lactonase: Rxyl_1578.
  Benzyl alcohol => Benzaldehyde. Benzyl alcohol + NAD+ <=> Benzaldehyde + NADH + H+ (R01763, EC 1.1.1.90). Catalysed by aryl-alcohol dehydrogenase: Rxyl_1758.
  3,4-Dihydroxybenzoate => 3-Carboxy-cis,cis-muconate. 3,4-Dihydroxybenzoate + Oxygen <=> 3-Carboxy-cis,cis-muconate (R01631, EC 1.13.11.3). Catalysed by protocatechuate 3,4-dioxygenase, alpha subunit: Rxyl_1580; protocatechuate 3,4-dioxygenase, beta subunit: Rxyl_1581.
  3-Carboxy-cis,cis-muconate => 2-Carboxy-2,5-dihydro-5-oxofuran-2-acetate. 2-Carboxy-2,5-dihydro-5-oxofuran-2-acetate <=> 3-Carboxy-cis,cis-muconate (R03307, EC 5.5.1.2). Catalysed by 3-carboxy-cis,cis-muconate cycloisomerase: Rxyl_1579.
  2-Carboxy-2,5-dihydro-5-oxofuran-2-acetate => 2-Oxo-2,3-dihydrofuran-5-acetate. 2-Carboxy-2,5-dihydro-5-oxofuran-2-acetate <=> 2-Oxo-2,3-dihydrofuran-5-acetate + CO2 (R03470, EC 4.1.1.44). Catalysed by 4-carboxymuconolactone decarboxylase: Rxyl_1577.
  4-Hydroxybenzoate => 3,4-Dihydroxybenzoate. 4-Hydroxybenzoate + Oxygen + NADPH + H+ <=> 3,4-Dihydroxybenzoate + NADP+ + H2O (R01298, EC 1.14.13.2). Catalysed by p-hydroxybenzoate 3-monooxygenase: Rxyl_1564.
  2,3-Dihydroxytoluene => 2-Hydroxy-6-keto-2,4-heptadienoate. 2,3-Dihydroxytoluene + Oxygen <=> 2-Hydroxy-6-keto-2,4-heptadienoate (R04089, EC 1.13.11.2). Catalysed by catechol 2,3-dioxygenase: Rxyl_2243; catechol 2,3-dioxygenase: Rxyl_1327, Rxyl_1794.
  4-Hydroxyphenylacetate => 3,4-Dihydroxyphenylacetate. 4-Hydroxyphenylacetate + Oxygen + NADH + H+ <=> 3,4-Dihydroxyphenylacetate + NAD+ + H2O (R02698, EC 1.14.14.9). Catalysed by 4-hydroxyphenylacetate 3-monooxygenase: Rxyl_1857.
  3-Vinylcatechol => 2-Hydroxy-6-oxoocta-2,4,7-trienoate. 3-Vinylcatechol + Oxygen <=> 2-Hydroxy-6-oxoocta-2,4,7-trienoate (R05404, EC 1.13.11.2). Catalysed by catechol 2,3-dioxygenase: Rxyl_2243; catechol 2,3-dioxygenase: Rxyl_1327, Rxyl_1794.
  2-Chloromaleylacetate => 2-Maleylacetate. 2-Chloromaleylacetate + NADH <=> 2-Maleylacetate + NAD+ + Cl- (R05355, EC 1.3.1.32). Catalysed by maleylacetate reductase: Rxyl_1051.
  Phenylpropanoate => cis-3-(Carboxy-ethyl)-3,5-cyclo-hexadiene-1,2-diol. Phenylpropanoate + Oxygen + NADH + H+ <=> cis-3-(Carboxy-ethyl)-3,5-cyclo-hexadiene-1,2-diol + NAD+ (R06782, EC 1.14.12.19). Catalysed by 3-phenylpropionate/trans-cinnamate dioxygenase ferredoxin reductase component: Rxyl_2822.
  1-Hydroxymethylnaphthalene => 1-Naphthaldehyde. 1-Hydroxymethylnaphthalene + NAD+ <=> 1-Naphthaldehyde + NADH + H+ (R06917, EC 1.1.1.1). Catalysed by alcohol dehydrogenase, propanol-preferring: Rxyl_0056.
  (2-Naphthyl)methanol => 2-Naphthaldehyde. (2-Naphthyl)methanol + NAD+ <=> 2-Naphthaldehyde + NADH + H+ (R06927, EC 1.1.1.1). Catalysed by alcohol dehydrogenase, propanol-preferring: Rxyl_0056.
  2-Bromomaleylacetate => 2-Maleylacetate. 2-Bromomaleylacetate + NADH + H+ <=> 2-Maleylacetate + NAD+ + Bromide (R07781, EC 1.3.1.32). Catalysed by maleylacetate reductase: Rxyl_1051.
